SRR9275262.asm1 (Gibbons-Lab/2021_microbiome_course_data): Alternate Carbon Metabolism
Organism: an organism or community that the file does not name
125 reactions and 97 genes.
The model file names no subsystems; reactions are grouped by the subsystem or pathway that their identifiers have in BiGG, VMH, KEGG or MetaCyc, so a group may be only a fragment of its pathway.

- 3-Hydroxypropanal + H+ + NADPH <-> 1,3-Propanediol + NADP+ in the cytosol. 1,3-propanediol dehydrogenase, encoded by k141_99_86.
- 2-Dehydro-D-gluconate + H+ + NADH -> D-Gluconate + NAD+ in the cytosol. 2-dehydro-D-gluconate reductase (NADH), encoded by k141_72_113.
- D-Gluconate + NAD+ <-> 5-Dehydro-D-gluconate + H+ + NADH in the cytosol. 5-keto-D-gluconate 5-reductase, encoded by k141_12_223.
- 5-Dehydro-D-gluconate + H+ + NADPH -> D-Gluconate + NADP+ in the cytosol. 5-dehydro-D-gluconate reductase (EC 1.1.1.69), encoded by k141_12_223.
- 2-Dehydro-D-gluconate + H+ + NADPH -> D-Gluconate + NADP+ in the cytosol. 2-dehydro-D-gluconate reductase (NADPH) (EC 1.1.1.215), encoded by k141_72_113.
- N-acetylmuramate 6-phosphate + H2O -> N-Acetyl-D-glucosamine 6-phosphate + D-Lactate in the cytosol. N-acetylmuramate 6-phosphate hydrolase (EC 4.2.1.126), encoded by k141_164_2.
- N-Acetyl-D-glucosamine 6-phosphate + H2O -> Acetate + D-Glucosamine 6-phosphate in the cytosol. N-acetylglucosamine-6-phosphate deacetylase (EC 3.5.1.25), encoded by k141_138_16 or k141_162_7.
- D-Glucosamine 6-phosphate + H2O -> D-Fructose 6-phosphate + Ammonium in the cytosol. Glucosamine-6-phosphate deaminase (EC 3.5.99.6), encoded by k141_25_2.
- D-Fructose 6-phosphate + H2O -> D-Fructose + Phosphate in the cytosol. D-fructose 6-phosphate phosphatase, encoded by k141_30_20.
- ATP + D-Fructose -> ADP + D-Fructose 6-phosphate + H+ in the cytosol. Hexokinase (D-fructose:ATP) (EC 2.7.1.1, 2.7.1.4), encoded by k141_25_6 or k141_44_49.
- D-Mannose 6-phosphate <-> D-Fructose 6-phosphate in the cytosol. Mannose-6-phosphate isomerase (EC 5.3.1.8), encoded by k141_143_17 or k141_25_83 or k141_34_35 or k141_72_66.
- D-Glucose <-> D-Fructose in the cytosol. Xylose isomerase (EC 5.3.1.5), encoded by k141_72_60.
- N-Acetylneuraminate -> N-Acetyl-D-mannosamine + Pyruvate in the cytosol. N-Acetylneuraminate lyase (EC 4.1.3.3), encoded by k141_25_5.
- Methylisocitrate <-> Pyruvate + Succinate in the cytosol. Methylisocitrate lyase (EC 4.1.3.30), no gene assigned.
- 3-Methylbutanoic acid + Succinyl-CoA <-> Isovaleryl-CoA + Succinate in the cytosol. 3-oxoacid CoA-transferase (Succinyl-CoA: 3-methylbutanoate), encoded by k141_12_278.
- FAD + Isovaleryl-CoA <-> 3-Methylbut-2-enoyl-CoA + FADH2 in the cytosol. 3-Methylbutanoyl-CoA:(acceptor) 2,3-oxidoreductase (EC 1.3.8.4, 1.3.8.7, 1.3.99.10), no gene assigned.
- Propanoyl-CoA + Succinate -> Propionate (n-C3:0) + Succinyl-CoA in the cytosol. Propanoyl-CoA: succinate CoA-transferase (EC 2.8.3.1), encoded by k141_12_278.
- ATP + CoA + Propionate (n-C3:0) -> ADP + Phosphate + Propanoyl-CoA in the cytosol. Acetate-CoA ligase (ADP-forming) (EC 6.2.1.13), encoded by k141_26_72.
- H2O + Oxaloacetate + Propanoyl-CoA -> 2-Methylcitrate + CoA + H+ in the cytosol. 2-methylcitrate synthase (EC 2.3.3.5), encoded by k141_143_280.
- 2-Methylcitrate -> Cis-2-Methylaconitate + H2O in the cytosol. 2-methylcitrate dehydratase (EC 4.2.1.79), no gene assigned.
- Cis-2-Methylaconitate + H2O <-> Methylisocitrate in the cytosol. 2-methylisocitrate dehydratase (EC 4.2.1.99), encoded by k141_143_278.
- Phosphate + Propanoyl-CoA -> CoA + Propanoyl phosphate in the cytosol. Phosphate acetyltransferase (EC 2.3.1.222, 2.3.1.8), encoded by k141_145_16 or k141_97_61.
- ADP + Propanoyl phosphate <-> ATP + Propionate (n-C3:0) in the cytosol. Propionate kinase (EC 2.7.2.15), encoded by k141_97_62.
- Succinyl-CoA -> (S)-Methylmalonyl-CoA in the cytosol. Methylmalonyl-CoA mutase, encoded by k141_133_45.
- H+ + (S)-Methylmalonyl-CoA -> CO2 + Propanoyl-CoA in the cytosol. Methylmalonyl-CoA decarboxylase (EC 4.1.1.41, 4.1.1.9), encoded by k141_161_13.
- (R)-Methylmalonyl-CoA <-> (S)-Methylmalonyl-CoA in the cytosol. Methylmalonyl-CoA epimerase (EC 5.1.99.1), encoded by k141_161_12.
- Succinyl-CoA -> (R)-Methylmalonyl-CoA in the cytosol. Methylmalonyl-CoA mutase (EC 5.4.99.2), encoded by k141_133_45 or (k141_133_44 and k141_133_45).
- D-Glyceraldehyde + H+ + NADH <-> Glycerol + NAD+ in the cytosol. Alcohol dehydrogenase (glycerol) (EC 1.1.1.21, 1.1.1.72), encoded by k141_109_19 or k141_36_69 or k141_78_12.
- ATP + Glycerol -> ADP + Glycerol 3-phosphate + H+ in the cytosol. Glycerol kinase (EC 2.7.1.30), encoded by k141_154_12.
- Glycerol 3-phosphate + NADP+ <-> Dihydroxyacetone phosphate + H+ + NADPH in the cytosol. Glycerol-3-phosphate dehydrogenase (NADP) (EC 1.1.1.94), encoded by k141_25_14.
- Dihydroxyacetone phosphate + H2O -> Dihydroxyacetone + Phosphate in the cytosol. Alkaline phosphatase (EC 3.1.3.1, 3.1.3.2), encoded by k141_166_29.
- Dihydroxyacetone + Phosphoenolpyruvate -> Dihydroxyacetone phosphate + Pyruvate in the cytosol. Dihydroxyacetone phosphotransferase (EC 2.7.1.121), encoded by k141_156_54.
- L-Fuculose 1-phosphate <-> Dihydroxyacetone phosphate + L-Lactaldehyde in the cytosol. L-fuculose 1-phosphate aldolase (EC 4.1.2.17), encoded by k141_115_34.
- L-Rhamnulose 1-phosphate <-> Dihydroxyacetone phosphate + L-Lactaldehyde in the cytosol. Rhamnulose-1-phosphate aldolase (EC 4.1.2.19), encoded by k141_26_51.
- D-Tagatose 1,6-biphosphate <-> Dihydroxyacetone phosphate + Glyceraldehyde 3-phosphate in the cytosol. Tagatose-bisphosphate aldolase (EC 4.1.2.40), encoded by k141_44_55.
- H2O + L-Lactaldehyde + NAD+ -> 2 H+ + L-Lactate + NADH in the cytosol. Lactaldehyde dehydrogenase (EC 1.2.1.22), encoded by k141_143_117 or k141_147_31.
- H+ + L-Lactaldehyde + NADH <-> (S)-Propane-1,2-diol + NAD+ in the cytosol. Lacaldehyde reductase (S-propane-1,2-diol forming) (EC 1.1.1.77), encoded by k141_109_19 or k141_36_69.
- Butanol + NAD+ <-> Butanal + H+ + NADH in the cytosol. Alcohol dehydrogenase (butanol) (EC 1.1.1.-), encoded by k141_36_69.
- Butanal + H2O + NAD+ -> Butyrate (n-C4:0) + 2 H+ + NADH in the cytosol. Aldehyde dehydrogenase (butanal, NAD), encoded by k141_143_117.
- H2O + NAD+ + Phenylacetaldehyde <-> 2 H+ + NADH + Phenylacetic acid in the cytosol. Aldehyde dehydrogenase (phenylacetaldehyde, NAD) (EC 1.2.1.39, 1.2.1.5), encoded by k141_143_117 or k141_147_31.
- ATP + CoA + Phenylacetic acid -> AMP + Phenylacetyl-CoA + Diphosphate in the cytosol. Phenylacetate-CoA ligase (EC 6.2.1.30), encoded by k141_44_52.
- H2O + Phenylacetyl-CoA -> CoA + H+ + Phenylacetic acid in the cytosol. Phenylacetyl-CoA thioesterase, no gene assigned.
- H2O + NADP+ + Propanal -> 2 H+ + NADPH + Propionate (n-C3:0) in the cytosol. Aldehyde dehydrogenase (propanal, NADP), encoded by k141_99_86.
- Allantoate + 2 H2O + 2 H+ -> CO2 + 2 Ammonium + (-)-Ureidoglycolate in the cytosol. Allantoate amidohydrolase (EC 3.5.3.9), no gene assigned.
- D-Altronate -> 2-Dehydro-3-deoxy-D-gluconate + H2O in the cytosol. Altronate hydrolase (EC 4.2.1.7), encoded by k141_40_101.
- 2-Dehydro-3-deoxy-D-gluconate + ATP -> 2-Dehydro-3-deoxy-D-gluconate 6-phosphate + ADP + H+ in the cytosol. 2-dehydro-3-deoxygluconokinase (EC 2.7.1.178, 2.7.1.45), encoded by k141_12_103 or k141_40_103.
- D Arabinose <-> D-Ribulose in the cytosol. L-fucose isomerase (EC 5.3.1.3), encoded by k141_9_30.
- L-Arabinose <-> L-Ribulose in the cytosol. L-arabinose isomerase (EC 5.3.1.4, 5.3.1.5), encoded by k141_115_35.
- ATP + L-Ribulose -> ADP + H+ + L-Ribulose 5-phosphate in the cytosol. L-ribulokinase (L-ribulose) (EC 2.7.1.16), encoded by k141_115_36 or k141_72_59.
- L-Ribulose 5-phosphate <-> D-Xylulose 5-phosphate in the cytosol. L-ribulose-phosphate 4-epimerase (EC 5.1.3.4), encoded by k141_115_34 or k141_27_17.
- Cyclic diguanosine monophosphate + H2O -> 5-Phosphoguanylyl(3->5)guanosine + H+ in the cytosol. 3,5-cyclic-nucleotide phosphodiesterase, encoded by k141_30_41 or k141_72_28 or k141_72_57.
- 2,5-diketo-D-gluconate + H+ + NADPH -> 2-Dehydro-L-gulonate + NADP+ in the cytosol. 2,5-diketo-D-gluconate reductase, encoded by k141_26_68.
- 2-Dehydro-L-gulonate + H+ + NADH -> D-Gluconate + NAD+ in the cytosol. 2-Dehydro-L-gulonate reductase to gluconate (NADH), encoded by k141_72_113.
- 2-Dehydro-L-gulonate + H+ + NADPH -> D-Gluconate + NADP+ in the cytosol. 2-Dehydro-L-gulonate reductase to gluconate (NADPH), encoded by k141_72_113.
- 2,5-diketo-D-gluconate + H+ + NADH -> 5-Dehydro-D-gluconate + NAD+ in the cytosol. 2,5-diketo-D-gluconate reductase (NADH), encoded by k141_72_113.
- 2,5-diketo-D-gluconate + H+ + NADPH -> 5-Dehydro-D-gluconate + NADP+ in the cytosol. 2,5-diketo-D-gluconate reductase (NADPH) (EC 1.1.1.215), encoded by k141_72_113.
- ATP + Deoxyribose -> 2-Deoxy-D-ribose 5-phosphate + ADP + H+ in the cytosol. Deoxyribokinase (EC 2.7.1.15), encoded by k141_44_49.
- 2-Deoxy-D-ribose 5-phosphate -> Acetaldehyde + Glyceraldehyde 3-phosphate in the cytosol. Deoxyribose-phosphate aldolase (EC 4.1.2.4), encoded by k141_36_31.
- Acetaldehyde + H2O + NAD+ -> Acetate + 2 H+ + NADH in the cytosol. Aldehyde dehydrogenase (acetaldehyde, NAD) (EC 1.2.1.3, 1.2.1.5), encoded by k141_143_117 or k141_147_31.
- Acetaldehyde + H2O + NADP+ -> Acetate + 2 H+ + NADPH in the cytosol. Aldehyde dehydrogenase (acetaldehyde, NADP) (EC 1.2.1.-, 1.2.1.4, 1.2.1.5), encoded by k141_147_31 or k141_161_18 or k141_99_86.
- D-tartrate -> H2O + Oxaloacetate in the cytosol. D(-)-tartrate dehydratase (EC 4.2.1.81), encoded by k141_143_180.
- D-Fructose 1-phosphate + H2O -> D-Fructose + Phosphate in the cytosol. D-fructose 1-phosphate phosphatase, encoded by k141_30_20.
- L-Fucose <-> L-fuculose in the cytosol. L-fucose isomerase (EC 5.3.1.3), encoded by k141_9_30.
- ATP + L-fuculose -> ADP + L-Fuculose 1-phosphate + H+ in the cytosol. L-fuculokinase (EC 2.7.1.51), no gene assigned.
- H2O + Sucrose 6-phosphate -> D-Fructose + D-Glucose 6-phosphate in the cytosol. Beta-fructofuranosidase (EC 3.2.1.26), no gene assigned.
- D-Glucose 1-phosphate <-> D-Glucose 6-phosphate in the cytosol. Phosphoglucomutase (EC 5.4.2.2, 5.4.2.5, 5.4.2.8), encoded by k141_100_32 or k141_143_290 or k141_25_12 or k141_27_13 or k141_9_28.
- D-Glucose 6-phosphate + UDPglucose -> H+ + Alpha,alpha'-Trehalose 6-phosphate + UDP in the cytosol. Alpha,alpha-trehalose-phosphate synthase (UDP-forming) (EC 2.4.1.15), encoded by k141_30_31.
- H2O + Alpha,alpha'-Trehalose 6-phosphate -> D-Glucose 6-phosphate + D-Glucose in the cytosol. Trehalose-6-phosphate hydrolase (EC 3.2.1.122, 3.2.1.93), encoded by k141_40_82 or k141_9_15 or k141_9_23.
- H2O + Alpha,alpha'-Trehalose 6-phosphate -> Phosphate + Trehalose in the cytosol. Trehalose-phosphatase (EC 3.1.3.12), encoded by k141_30_31 or k141_97_62.
- Trehalose <-> Maltose in the cytosol. Maltose trehalose isomerase (EC 5.4.99.16), encoded by k141_9_23.
- Maltose + Maltotriose -> D-Glucose + Maltotetraose in the cytosol. Amylomaltase (maltotriose) (EC 2.4.1.25), encoded by k141_9_8.
- Maltose + Maltotetraose -> D-Glucose + Maltopentaose in the cytosol. Amylomaltase (maltotetraose) (EC 2.4.1.25), encoded by k141_9_8.
- Maltose + Maltopentaose -> D-Glucose + Maltohexaose in the cytosol. Amylomaltase (maltopentaose) (EC 2.4.1.25), encoded by k141_9_8.
- Maltose + Maltohexaose -> D-Glucose + Maltoheptaose in the cytosol. Amylomaltase (maltohexaose) (EC 2.4.1.25), encoded by k141_9_8.
- H2O + Maltoheptaose -> D-Glucose + Maltohexaose in the cytosol. Maltodextrin glucosidase (maltoheptaose) (EC 3.2.1.20), encoded by k141_9_15 or k141_9_23.
- H2O + Maltohexaose -> D-Glucose + Maltopentaose in the cytosol. Maltodextrin glucosidase (maltohexaose) (EC 3.2.1.20), encoded by k141_9_15 or k141_9_23.
- H2O + Maltopentaose -> D-Glucose + Maltotetraose in the cytosol. Maltodextrin glucosidase (maltopentaose) (EC 3.2.1.20, 3.2.1.74), encoded by k141_9_15 or k141_9_23.
- H2O + Maltotetraose -> D-Glucose + Maltotriose in the cytosol. Maltodextrin glucosidase (maltotetraose), encoded by k141_9_15 or k141_9_23.
- H2O + Maltotriose -> D-Glucose + Maltose in the cytosol. Maltodextrin glucosidase (maltotriose) (EC 3.2.1.20), encoded by k141_99_97 or k141_9_15 or k141_9_23.
- Maltopentaose + Phosphate <-> D-Glucose 1-phosphate + Maltotetraose in the cytosol. Maltodextrin phosphorylase (maltopentaose) (EC 2.4.1.1), encoded by k141_92_10.
- Maltohexaose + Phosphate <-> D-Glucose 1-phosphate + Maltopentaose in the cytosol. Maltodextrin phosphorylase (maltohexaose) (EC 2.4.1.1), encoded by k141_92_10.
- Maltoheptaose + Phosphate <-> D-Glucose 1-phosphate + Maltohexaose in the cytosol. Maltodextrin phosphorylase (maltoheptaose) (EC 2.4.1.1), encoded by k141_92_10.
- Alpha-D-Galactose 1-phosphate + UDPglucose <-> D-Glucose 1-phosphate + UDPgalactose in the cytosol. UDPglucose--hexose-1-phosphate uridylyltransferase (EC 2.7.7.12), no gene assigned.
- UDPglucose <-> UDPgalactose in the cytosol. UDPglucose 4-epimerase (EC 5.1.3.2), encoded by k141_166_17 or k141_34_49 or k141_72_139 or k141_98_169.
- ATP + D-Fructose 1-phosphate -> ADP + D-Fructose 1,6-bisphosphate + H+ in the cytosol. Fructose-1-phosphate kinase (EC 2.7.1.56), encoded by k141_44_49.
- D-Galactarate -> 5-Dehydro-4-deoxy-D-glucarate + H2O in the cytosol. Galactarate dehydratase (EC 4.2.1.42), encoded by k141_40_101.
- 5-Dehydro-4-deoxy-D-glucarate -> 2-Hydroxy-3-oxopropanoate + Pyruvate in the cytosol. 5-dehydro-4-deoxyglucarate aldolase (EC 4.1.2.20), no gene assigned.
- Hydroxypyruvate <-> 2-Hydroxy-3-oxopropanoate in the cytosol. Hydroxypyruvate isomerase (EC 5.3.1.22), no gene assigned.
- H2O + Melibiose -> D-Galactose + D-Glucose in the cytosol. A-galactosidase (melibiose) (EC 3.2.1.22), encoded by k141_109_23 or k141_9_15.
- ATP + D-Galactose <-> ADP + Alpha-D-Galactose 1-phosphate + H+ in the cytosol. Galactokinase (EC 2.7.1.6), encoded by k141_115_30.
- Gamma-glutamyl-gamma aminobutyric acid + H2O -> 4-Aminobutanoate + L-Glutamate in the cytosol. Gamma-glutamyl-gamma-aminobutyric acid hydrolase (EC 3.5.1.94), encoded by k141_50_37 or k141_9_79.
- ATP + L-Glutamate + Putrescine -> ADP + Gamma-glutamyl-putrescine + H+ + Phosphate in the cytosol. Gamma glutamyl putrescine synthase (EC 6.3.1.11), no gene assigned.
- Gamma-glutamyl-putrescine + H2O + O2 -> Gamma-glutamyl-gamma-butyraldehyde + Hydrogen peroxide + Ammonium in the cytosol. Gamma glutamyl putrescine oxidase, no gene assigned.
- Galactitol 1-phosphate + NAD+ <-> H+ + NADH + D-Tagatose 6-phosphate in the cytosol. Galactitol-1-phosphate dehydrogenase (EC 1.1.1.251), encoded by k141_78_12.
- ATP + D-Tagatose 6-phosphate -> ADP + H+ + D-Tagatose 1,6-biphosphate in the cytosol. Phosphofructokinase (EC 2.7.1.11, 2.7.1.144, 2.7.1.56), encoded by k141_12_154 or k141_143_254.
- 2-Demethylmenaquinone 8 + Glycolate -> 2-Demethylmenaquinol 8 + Glyoxylate in the cytosol. Glycolate oxidase, no gene assigned.
- D-Galacturonate <-> D-Tagaturonate in the cytosol. Glucuronate isomerase (D-galacturonate) (EC 5.3.1.12), encoded by k141_168_30.
- D-Altronate + NAD+ <-> H+ + NADH + D-Tagaturonate in the cytosol. Tagaturonate reductase (EC 1.1.1.58), encoded by k141_168_29.
- (3S)-3-Hydroxyadipyl-CoA + NAD+ <-> H+ + NADH + 3-Oxoadipyl-CoA in the cytosol. 3-hydroxyadipyl-CoA dehydrogenase (NAD+) (EC 1.1.1.157, 1.1.1.35), no gene assigned.
- H+ + Hydroxypyruvate + NADH -> (R)-Glycerate + NAD+ in the cytosol. Hydroxypyruvate reductase (NADH) (EC 1.1.1.26, 1.1.1.29, 1.1.1.81), encoded by k141_145_29 or k141_161_5 or k141_30_14 or k141_72_113.
- H+ + Hydroxypyruvate + NADPH -> (R)-Glycerate + NADP+ in the cytosol. Hydroxypyruvate reductase (NADPH) (EC 1.1.1.79, 1.1.1.81), encoded by k141_72_113.
- H2O + Lactose -> D-Galactose + D-Glucose in the cytosol. B-galactosidase (EC 3.2.1.108, 3.2.1.23), encoded by k141_133_36 or k141_99_17 or k141_99_65 or k141_9_38.
- H2O + Lactose -> D-Galactose + D-Glucose in the periplasm. B-galactosidase (EC 3.2.1.108, 3.2.1.23), encoded by k141_99_17.
- L-Lyxose -> L-Xylulose in the cytosol. Lyxose isomerase (EC 5.3.1.-), encoded by k141_26_50.
- ATP + L-Xylulose -> ADP + H+ + L-Xylulose 5-phosphate in the cytosol. L-xylulokinase (EC 2.7.1.53), no gene assigned.
- L-Xylulose 5-phosphate -> L-Ribulose 5-phosphate in the cytosol. L-xylulose 5-phosphate 3-epimerase (EC 5.-.-.-, 5.1.3.22), no gene assigned.
- D-Malate + NAD+ -> CO2 + NADH + Pyruvate in the cytosol. Malate decarboxylating oxidoreductase (decarboxylating) (EC 1.1.1.83), encoded by k141_130_2.
- D-Mannonate + NAD+ <-> D-Fructuronate + H+ + NADH in the cytosol. Mannonate oxidoreductase (EC 1.1.1.57), no gene assigned.
- D-Glucuronate <-> D-Fructuronate in the cytosol. Glucuronate isomerase (D-glucuronate) (EC 5.3.1.12), encoded by k141_168_30.
- H2O + 1-O-methyl-Beta-D-glucuronate -> D-Glucuronate + Methanol in the cytosol. 1-O-Methyl-Beta-D-glucuronidase, encoded by k141_45_47.
- Methanol + NAD+ <-> Formaldehyde + H+ + NADH in the cytosol. Alcohol dehydrogenase (methanol) (EC 1.1.1.244), encoded by k141_109_19.
- D-Mannonate -> 2-Dehydro-3-deoxy-D-gluconate + H2O in the cytosol. D-mannonate hydrolyase (EC 4.2.1.8), encoded by k141_36_80 or k141_40_83.
- 2-Oxobutanoate + CoA -> Formate + Propanoyl-CoA in the cytosol. 2-Oxobutanoate formate lyase (EC 2.3.1.54), encoded by k141_61_84 or k141_94_9 or (k141_61_83 and k141_61_84) or (k141_94_10 and k141_94_9).
- D-Mannose 1-phosphate <-> D-Mannose 6-phosphate in the cytosol. Phosphomannomutase (EC 5.4.2.8), encoded by k141_100_32 or k141_25_83 or k141_27_13.
- H2O + D-Mannose 6-phosphate -> D-Mannose + Phosphate in the cytosol. Mannose 6-phosphate phosphatase, encoded by k141_30_20.
- ATP + D-Mannose -> ADP + H+ + D-Mannose 6-phosphate in the cytosol. Hexokinase (D-mannose:ATP) (EC 2.7.1.1, 2.7.1.7), no gene assigned.
- Alpha-D-Ribose 1-phosphate <-> Alpha-D-Ribose 5-phosphate in the cytosol. Phosphopentomutase (EC 5.4.2.2, 5.4.2.7), encoded by k141_100_32 or k141_27_13.
- H2O + Alpha-D-Ribose 5-phosphate -> Phosphate + D-Ribose in the cytosol. Ribose 5-phosphate phosphatase, encoded by k141_30_20.
- ATP + D-Ribose -> ADP + H+ + Alpha-D-Ribose 5-phosphate in the cytosol. Ribokinase (EC 2.7.1.15), encoded by k141_164_23 or k141_44_49.
- L-Rhamnose <-> L-Rhamnulose in the cytosol. L-rhamnose isomerase (EC 5.3.1.14), encoded by k141_26_50.
- ATP + L-Rhamnulose -> ADP + H+ + L-Rhamnulose 1-phosphate in the cytosol. Rhamnulokinase (EC 2.7.1.5), encoded by k141_26_51.
- H2O + Sucrose -> D-Fructose + D-Glucose in the cytosol. Sucrose hydrolyzing enzyme (EC 2.4.1.10, 2.4.1.4, 2.4.1.9, 3.2.1.10, 3.2.1.20, 3.2.1.26, 3.2.1.48), encoded by k141_9_23.
- FAD + Pentanoyl-CoA <-> FADH2 + Pent-2-enoyl-CoA in the cytosol. Acyl-CoA dehydrogenase (pentanoyl-CoA), encoded by k141_133_63.
- D-Xylose <-> D-Xylulose in the cytosol. Xylose isomerase (EC 5.3.1.5), encoded by k141_72_60.
- ATP + D-Xylulose -> ADP + H+ + D-Xylulose 5-phosphate in the cytosol. Xylulokinase (EC 2.7.1.17), encoded by k141_115_36 or k141_72_59.

Genes: k141_99_86, k141_72_113, k141_12_223, k141_26_72, k141_164_2, k141_25_5, k141_138_16, k141_162_7, k141_109_19, k141_36_69, k141_78_12, k141_143_117, k141_147_31, k141_161_18, k141_166_29, k141_40_101, k141_9_8, k141_9_30, k141_115_35, k141_30_41, k141_72_28, k141_72_57, k141_12_103, k141_40_103, k141_156_54, k141_26_68, k141_44_49, k141_36_31, k141_143_180, k141_30_20, k141_115_34, k141_25_14, k141_25_2, k141_115_30, k141_109_23, k141_9_15, k141_50_37, k141_9_79, k141_154_12, k141_168_30, k141_25_6, k141_145_29, k141_161_5, k141_30_14, k141_133_36, k141_99_17, k141_99_65, k141_9_38, k141_26_50, k141_130_2, k141_143_17, k141_25_83, k141_34_35, k141_72_66, k141_143_280, k141_45_47, k141_143_278, k141_99_97, k141_9_23, k141_92_10, k141_161_13, k141_161_12, k141_133_45, k141_133_44, k141_36_80, k141_40_83, k141_61_84, k141_94_9, k141_61_83, k141_94_10, k141_12_278, k141_44_52, k141_12_154, k141_143_254, k141_100_32, k141_143_290, k141_25_12, k141_27_13, k141_9_28, k141_97_62, k141_145_16, k141_97_61, k141_164_23, k141_115_36, k141_72_59, k141_27_17, k141_26_51, k141_168_29, k141_44_55, k141_40_82, k141_30_31, k141_166_17, k141_34_49, k141_72_139, k141_98_169, k141_133_63, k141_72_60